LIHC (SysBioChalmers/EnzymeConstrained_humanModels): Lipoic acid metabolism
Organism: Homo sapiens
6 reactions and 3 genes.

reaction | equation | compartment | EC | gene rule | PMID
HMR_6398 | ATP + lipoic acid -> lipoyl-AMP + PPi | cytosol | 2.7.7.63 | LIPT1 | 10103005
HMR_6399 | apoA1 + lipoyl-AMP -> [protein]-N6-(lipoyl)lysine + AMP | cytosol | 2.7.7.63 | LIPT1 | -
HMR_6400 | 2 H+ + octanoyl-[ACP] + 2 PAPS + 2 SAM -> 2 5-deoxyadenosine + lipoyl-[ACP] + 2 methionine + 2 PAP | cytosol | 2.8.1.8, 2.3.1.181 | LIAS or LIPT2 | -
HMR_6401 | apoA1 + lipoyl-[ACP] -> [ACP] + [protein]-N6-(lipoyl)lysine | cytosol | 2.3.1.181 | LIPT2 | -
HMR_6402 | apoA1 + octanoyl-[ACP] -> [ACP] + [protein]-N6-(octanoyl)lysine | cytosol | 2.3.1.181 | LIPT2 | -
HMR_6403 | [protein]-N6-(octanoyl)lysine + 2 H+ + 2 PAPS + 2 SAM -> [protein]-N6-(lipoyl)lysine + 2 5-deoxyadenosine + 2 methionine + 2 PAP | cytosol | 2.8.1.8 | LIAS | -